Starch and sucrose metabolism in Fusobacterium mortiferum ATCC 9817
Subsystem of 469616.30 (emmamglass/Bacterial_Pathogens_GENRE_Database), a genome-scale metabolic model of Fusobacterium mortiferum ATCC 9817. It holds 19 reactions and 37 genes.
The model file names no subsystems; reactions are grouped by the subsystem or pathway that their identifiers have in BiGG, VMH, KEGG or MetaCyc, so a group may be only a fragment of its pathway.
Identifiers like fmo:C4N19_06190 are KEGG genes, often of other species, which seem to stand in for this genome's matching genes.

- Maltose + Protein N-pros-phosphohistidine <-> maltose-6-phosphate + Protein histidine in the cytosol. Protein-N(pai)-phosphohistidine:sugar N(pai)-phosphotransferase (EC 2.7.1.69), encoded by fmo:C4N19_06190 or fmo:C4N19_08060 or fmo:C4N19_02540 or fmo:C4N19_03915 or fmo:C4N19_02515 or fmo:C4N19_07465 or psky:A6B44_02430 or fmo:C4N19_05740 or fmo:C4N19_12980.
- H2O + maltose-6-phosphate <-> ALPHA-D-GLUCOSE + 6-O-phosphonato-alpha-D-glucopyranose in the cytosol. Maltose-6'-phosphate 6-phosphoglucohydrolase (EC 3.2.1.122), encoded by fmo:C4N19_05745 or elp:P12B_c3817 or fmo:C4N19_02535 or fmo:C4N19_12965 or fmo:C4N19_03910 or fmo:C4N19_02505.
- Trehalose 6-phosphate + H2O <-> ALPHA-D-GLUCOSE + 6-O-phosphonato-alpha-D-glucopyranose in the cytosol. Alpha,Alpha-Trehalose-6-Phosphate Phosphoglucohydrolase (EC 3.2.1.122), encoded by fmo:C4N19_05745 or elp:P12B_c3817 or fmo:C4N19_02535 or fmo:C4N19_12965 or fmo:C4N19_03910 or fmo:C4N19_02505.
- H2O + Sucrose <-> ALPHA-D-GLUCOSE + FRUCTOSE in the cytosol. R06088 (EC 3.2.1.20, 3.2.1.26, 3.2.1.48), encoded by fmo:C4N19_09605 or fmo:C4N19_08040.
- FRUCTOSE + ATP <-> ADP + H+ + 6-O-phosphonato-beta-D-fructofuranose in the cytosol. Hexokinase (EC 2.7.1.1, 2.7.1.4), encoded by fmo:C4N19_04465 or fmo:C4N19_08035 or fmo:C4N19_03560.
- Sucrose + Protein N-pros-phosphohistidine <-> 6-Phosphosucrose + Protein histidine in the cytosol. R06212 (EC 2.7.1.69), encoded by fmo:C4N19_08045.
- H2O + 6-Phosphosucrose <-> D-glucose-6-phosphate + D-Fructose in the cytosol. Beta-Fructofuranosidase (EC 3.2.1.26), encoded by fmo:C4N19_09605 or fmo:C4N19_08040.
- TRHL + Protein N-pros-phosphohistidine <-> Trehalose 6-phosphate + Protein histidine in the cytosol. rxn11965 (EC 2.7.1.69), encoded by fmo:C4N19_08060.
- UDPglucuronate <-> UDPgalacturonate in the cytosol. UDP glucuronic epimerase (EC 5.1.3.6), encoded by fmo:C4N19_05160 or fmo:C4N19_03060.
- H2O -> beta-D-Xylose in the cytosol. D-xylose xylohydrolase (EC 3.2.1.37), encoded by hol:HORIV_58920 or ccb:Clocel_1431 or tpi:TREPR_1328.
- UDP -> UDP-glucose in the cytosol. UDP-glucose:glycogen 4-alpha-D-glucosyltransferase (EC 2.4.1.11, 2.4.1.12, 2.4.1.168), encoded by dma:DMR_42770.
- ATP + Glucose-1-phosphate -> PPi + ADPglucose in the cytosol. Adenosine Diphosphate Glucose Pyrophosphorylase (EC 2.7.7.27), encoded by fmo:C4N19_05715 or fmo:C4N19_05710.
- D-Glucoside + H2O <-> ROH + D-Glucose in the cytosol. D-Glucoside glucohydrolase (EC 3.2.1.21), encoded by now:GBF35_11770 or salh:HMF8227_00894.
- Maltose <-> D-Glucose + Amylose in the cytosol. Glycoside Hydrolase Family 77 Protein, Located In Cytosol (EC 2.4.1.25), encoded by fmo:C4N19_05695.
- Glucose-1-phosphate + Amylose <-> Starch + Phosphate in the cytosol. 1,4-alpha-D-Glucan:orthophosphate alpha-D-glucosyltransferase (EC 2.4.1.1), encoded by fmo:C4N19_05700 or let:O77CONTIG1_04657 or pfu:PF1108 or fmo:C4N19_05695.
- H2O + Starch <-> TRHL in the cytosol. R09995, encoded by fmo:C4N19_05645.
- H2O + CELB <-> 2 beta-D-Glucose in the cytosol. Cellobiose Glucohydrolase (EC 3.2.1.21), encoded by now:GBF35_11770 or salh:HMF8227_00894.
- H2O -> beta-D-Glucose in the cytosol. 1,4-alpha-D-glucan glucohydrolase (EC 3.2.1.21, 3.2.1.3), encoded by now:GBF35_11770 or salh:HMF8227_00894.
- beta-D-Glucose 1-phosphate <-> beta-D-Glucose 6-phosphate in the cytosol. beta-D-Glucose 1-phosphate 1,6-phosphomutase (EC 5.4.2.6), encoded by cbe:Cbei_1772.

Genes: fmo:C4N19_06190, fmo:C4N19_08060, fmo:C4N19_02540, fmo:C4N19_03915, fmo:C4N19_02515, fmo:C4N19_07465, psky:A6B44_02430, fmo:C4N19_05740, fmo:C4N19_12980, fmo:C4N19_05700, let:O77CONTIG1_04657, pfu:PF1108, fmo:C4N19_05695, fmo:C4N19_08045, fmo:C4N19_05745, elp:P12B_c3817, fmo:C4N19_02535, fmo:C4N19_12965, fmo:C4N19_03910, fmo:C4N19_02505, fmo:C4N19_05160, fmo:C4N19_03060, fmo:C4N19_04465, fmo:C4N19_08035, fmo:C4N19_03560, hol:HORIV_58920, ccb:Clocel_1431, tpi:TREPR_1328, dma:DMR_42770, fmo:C4N19_05715, fmo:C4N19_05710, fmo:C4N19_09605, fmo:C4N19_08040, now:GBF35_11770, salh:HMF8227_00894, fmo:C4N19_05645, cbe:Cbei_1772